SRR22360836_bin.1 (ParkinsonLab/Chicken_microbiome): adenine and adenosine salvage I
Organism: an organism or community that the file does not name
3 reactions and 1 gene.

reaction | equation | compartment | EC | gene rule | PMID
Deoxyguanosine:orthophosphate ribosyltransferase | Phosphate + Deoxyguanosine ⇌ deoxyribose-1-phosphate + Guanine | cytosol | 2.4.2.2, 2.4.2.4 | k141_92243_6534_7844 | -
deoxyuridine:orthophosphate 2-deoxy-D-ribosyltransferase | Phosphate + Deoxyuridine ⇌ deoxyribose-1-phosphate + Uracil | cytosol | 2.4.2.2, 2.4.2.4 | k141_92243_6534_7844 | -
Deoxyinosine:orthophosphate ribosyltransferase | Phosphate + Deoxyinosine ⇌ deoxyribose-1-phosphate + HYXN | cytosol | 2.4.2.2, 2.4.2.4 | k141_92243_6534_7844 | -